A KEGG organism pathway
Organism: Magnetospirillum sp. ME-1 (Prokaryotes > Bacteria > Alphaproteobacteria > Magnetospirillum)
The steps and any description are KEGG's general ones. This genome's genes are matched to them by orthology.

Reaction sequence 1 (genes listed for only part of it)
Step 1: Sulfur-carrier protein => Adenylyl-[sulfur-carrier protein]. Reaction R07459. No gene is listed for this step.
Step 2: Adenylyl-[sulfur-carrier protein] => Thiocarboxy-[sulfur-carrier protein]. Reaction R07461. No gene is listed for this step.
Step 3: New starting compound: L-Tyrosine => Iminoglycine. Reaction R10246. No gene is listed for this step.
Step 4: 1-Deoxy-D-xylulose 5-phosphate + Iminoglycine + Thiocarboxy-[sulfur-carrier protein] => 2-[(2R,5Z)-2-Carboxy-4-methylthiazol-5(2H)-ylidene]ethyl phosphate. 1-Deoxy-D-xylulose 5-phosphate + Iminoglycine + Thiocarboxy-[sulfur-carrier protein] <=> 2-[(2R,5Z)-2-Carboxy-4-methylthiazol-5(2H)-ylidene]ethyl phosphate + Sulfur-carrier protein + 2 H2O (R10247, EC 2.8.1.10). Catalysed by thiazole synthase: WV31_05730.
Step 5: 2-[(2R,5Z)-2-Carboxy-4-methylthiazol-5(2H)-ylidene]ethyl phosphate => 2-(2-Carboxy-4-methylthiazol-5-yl)ethyl phosphate. Reaction R09977. No gene is listed for this step.
Step 6: New starting compound: Aminoimidazole ribotide => 4-Amino-2-methyl-5-(phosphooxymethyl)pyrimidine. Aminoimidazole ribotide + S-Adenosyl-L-methionine <=> 4-Amino-2-methyl-5-(phosphooxymethyl)pyrimidine + 5'-Deoxyadenosine + L-Methionine + Formate + CO (R03472, EC 4.1.99.17). Catalysed by phosphomethylpyrimidine synthase: WV31_13570.
Step 7: 4-Amino-2-methyl-5-(phosphooxymethyl)pyrimidine => 4-Amino-5-hydroxymethyl-2-methylpyrimidine diphosphate. ATP + 4-Amino-2-methyl-5-(phosphooxymethyl)pyrimidine <=> ADP + 4-Amino-5-hydroxymethyl-2-methylpyrimidine diphosphate (R04509, EC 2.7.4.7). Catalysed by hydroxymethylpyrimidine/phosphomethylpyrimidine kinase: WV31_05285.
Step 8: 4-Amino-5-hydroxymethyl-2-methylpyrimidine diphosphate + 2-(2-Carboxy-4-methylthiazol-5-yl)ethyl phosphate => Thiamin monophosphate. 4-Amino-5-hydroxymethyl-2-methylpyrimidine diphosphate + 2-(2-Carboxy-4-methylthiazol-5-yl)ethyl phosphate <=> Thiamin monophosphate + Diphosphate + CO2 (R10712, EC 2.5.1.3). Catalysed by thiamine-phosphate pyrophosphorylase: WV31_09590, WV31_12765.
Step 9: Thiamin monophosphate => Thiamin diphosphate. ATP + Thiamin monophosphate <=> ADP + Thiamin diphosphate (R00617, EC 2.7.4.16). Catalysed by thiamine-monophosphate kinase: WV31_07760.

Reaction sequence 2 (genes listed for only part of it)
Step 1: 5-(2-Hydroxyethyl)-4-methylthiazole => 4-Methyl-5-(2-phosphooxyethyl)thiazole. Reaction R04448. No gene is listed for this step.
Step 2: New starting compound: 4-Amino-5-hydroxymethyl-2-methylpyrimidine => 4-Amino-2-methyl-5-(phosphooxymethyl)pyrimidine. ATP + 4-Amino-5-hydroxymethyl-2-methylpyrimidine <=> ADP + 4-Amino-2-methyl-5-(phosphooxymethyl)pyrimidine (R03471, EC 2.7.1.49). Catalysed by hydroxymethylpyrimidine/phosphomethylpyrimidine kinase: WV31_05285.
Step 3: 4-Amino-2-methyl-5-(phosphooxymethyl)pyrimidine => 4-Amino-5-hydroxymethyl-2-methylpyrimidine diphosphate. Reaction R04509 (WV31_05285), as in step 7 of reaction sequence 1.
Step 4: 4-Amino-5-hydroxymethyl-2-methylpyrimidine diphosphate + 4-Methyl-5-(2-phosphooxyethyl)thiazole => Thiamin monophosphate. 4-Amino-5-hydroxymethyl-2-methylpyrimidine diphosphate + 4-Methyl-5-(2-phosphooxyethyl)thiazole <=> Diphosphate + Thiamin monophosphate (R03223, EC 2.5.1.3). Catalysed by thiamine-phosphate pyrophosphorylase: WV31_09590, WV31_12765.

Further reactions
Thiamin diphosphate => Thiamin triphosphate. Thiamin diphosphate + ADP <=> Thiamin triphosphate + AMP (R11319, EC 2.7.4.3). Catalysed by adenylate kinase: WV31_18330.
D-Glyceraldehyde 3-phosphate + Pyruvate => 1-Deoxy-D-xylulose 5-phosphate. Pyruvate + D-Glyceraldehyde 3-phosphate <=> 1-Deoxy-D-xylulose 5-phosphate + CO2 (R05636, EC 2.2.1.7). Catalysed by 1-deoxy-D-xylulose-5-phosphate synthase: WV31_19785.
[Enzyme]-cysteine + L-Cysteine => [Enzyme]-S-sulfanylcysteine. [Enzyme]-cysteine + L-Cysteine <=> [Enzyme]-S-sulfanylcysteine + L-Alanine (R07460, EC 2.8.1.7). Catalysed by cysteine desulfurase: WV31_18770, WV31_18775.

This pathway is Thiamine metabolism - Magnetospirillum sp. ME-1.
KEGG pathway magn00730
Class: Metabolism > Metabolism of cofactors and vitamins
